214856.0 (lanl/friendlyNets): Nicotinate and nicotinamide metabolism
Organism: Alistipes finegoldii
13 reactions and 13 genes.
The model file names no subsystems; reactions are grouped by the subsystem or pathway that their identifiers have in BiGG, VMH, KEGG or MetaCyc, so a group may be only a fragment of its pathway.

1. Nicotinamide ribonucleotide phosphohydrolase (rxn01670_c0), EC 3.1.3.5
   Nicotinamide ribonucleotide + H2O → N-Ribosylnicotinamide + Phosphate  (cytosol)
   Genes: BDF63819.1 or BDF64356.1

2. N-Ribosylnicotinamide:orthophosphate ribosyltransferase (rxn01646_c0), EC 2.4.2.1
   Phosphate + N-Ribosylnicotinamide ⇌ Nicotinamide + H+ + Ribose 1-phosphate  (cytosol)
   Genes: BDF65864.1 or BDF62955.1

3. Nicotinate D-ribonucleoside:orthophosphate ribosyltransferase (rxn01647_c0), EC 2.4.2.1
   Phosphate + Nicotinate D-ribonucleoside ⇌ Niacin + H+ + Ribose 1-phosphate  (cytosol)
   Genes: BDF65864.1 or BDF62955.1

4. Nicotinate D-ribonucleotide:diphosphate phosphoribosyltransferase (rxn01265_c0), EC 2.4.2.11
   PRPP + Niacin → PPi + Nicotinate ribonucleotide  (cytosol)

5. Nicotinate D-ribonucleotide phosphohydrolase (rxn02400_c0), EC 3.1.3.5
   Nicotinate ribonucleotide + H2O → Nicotinate D-ribonucleoside + Phosphate  (cytosol)
   Genes: BDF64356.1 or BDF63819.1

6. Nicotinamide-D-ribonucleotide amidohydrolase (rxn01669_c0), EC 3.5.1.42
   H2O + Nicotinamide ribonucleotide ⇌ NH3 + Nicotinate ribonucleotide  (cytosol)
   Genes: BDF63321.1 or BDF63322.1

7. ATP:nicotinamide-nucleotide adenylyltransferase (rxn02155_c0), EC 2.7.7.1, 2.7.7.18
   ATP + Nicotinate ribonucleotide ⇌ Deamido-NAD + PPi  (cytosol)
   Genes: BDF66002.1

8. deamido-NAD+:ammonia ligase (AMP-forming) (rxn00138_c0), EC 6.3.1.5, 6.3.5.1
   ATP + NH3 + Deamido-NAD → NAD + PPi + AMP + 2 H+  (cytosol)
   Genes: BDF63048.1 or BDF65316.1

9. ATP:nicotinamide-nucleotide adenylyltransferase (rxn00105_c0), EC 2.7.7.1, 2.7.7.18
   ATP + Nicotinamide ribonucleotide → NAD + PPi  (cytosol)
   Genes: BDF66002.1

10. ATP:NAD+ 2'-phosphotransferase (rxn00077_c0), EC 2.7.1.23
   ATP + NAD → NADP + ADP + H+  (cytosol)
   Genes: BDF63458.1

11. L-aspartate:oxygen oxidoreductase (rxn00338_c0), EC 1.4.3.16
   O2 + L-Aspartate → H2O2 + H+ + Iminoaspartate  (cytosol)
   Genes: BDF64559.1

12. glycerone phosphate:iminosuccinate alkyltransferase (cyclizing) (rxn02988_c0), EC 2.5.1.72
   Glycerone-phosphate + Iminoaspartate → Quinolinate + 2 H2O + Phosphate  (cytosol)
   Genes: BDF63984.1

13. Nicotinate-nucleotide:pyrophosphate phosphoribosyltransferase (carboxylating) (rxn02402_c0), EC 2.4.2.19
   H+ + PRPP + Quinolinate → CO2 + PPi + Nicotinate ribonucleotide  (cytosol)
   Genes: BDF63059.1